model_acidophilus_test (BioSystemsUM/biomeneco): Galactose metabolism
Organism: an organism or community that the file does not name
4 reactions.

1. D-Glucose 1-phosphate <=> alpha-D-Glucose 6-phosphate, EC 5.4.2.2, 5.4.2.5
   D-Glucose 1-phosphate ⇌ alpha-D-Glucose 6-phosphate  (inside)

2. ATP + alpha-D-Glucose <=> ADP + alpha-D-Glucose 6-phosphate, EC 2.7.1.1, 2.7.1.2
   alpha-D-Glucose + ATP ⇌ ADP + alpha-D-Glucose 6-phosphate  (inside)

3. alpha-D-Glucose 6-phosphate + H2O <=> alpha-D-Glucose + Orthophosphate, EC 3.1.3.9
   H2O + alpha-D-Glucose 6-phosphate ⇌ alpha-D-Glucose + Orthophosphate  (inside)

4. UTP + D-Glucose 1-phosphate <=> Diphosphate + UDP-glucose, EC 2.7.7.64, 2.7.7.9
   D-Glucose 1-phosphate + UTP ⇌ Diphosphate + UDP-glucose  (inside)